Generic genome-scale metabolic model of Homo sapiens (QuantitativeBiology/ai-hackathon-humangem): Phenylalanine metabolism
Organism: Homo sapiens
6 reactions and 3 genes.

1. Phenylalanine Transaminase, Mitochondrial (MAR01616), EC 2.6.1.58
   AKG + phenylalanine <=> glutamate + phenylpyruvate  (mitochondria)
   Genes: GOT2 or TAT

2. Formation of Phenyl-Lactate (MAR09936), EC 1.1.1.28
   NAD+ + Phenyllactate <=> H+ + NADH + phenylpyruvate  (cytosol)

3. Hydroxylation of 3- (3-Hydroxyphenyl)Propionate (MAR09971), EC 3.1.1.4
   H+ + NADPH + O2 + 3-(3-Hydroxy-Phenyl)Propionate => H2O + NADP+ + 3-(3-Hydroxy-Phenyl)Propionate Hydroxy Derivative  (cytosol)
   Evidence: PMID 11375750

4. Glucuronidation of 3- (3-Hydroxyphenyl)Propionate Hydroxy Derivative (MAR10443)
   UDP-glucuronate + 3-(3-Hydroxy-Phenyl)Propionate Hydroxy Derivative => H+ + UDP + 3-(3-Hydroxy-Phenyl)Propionate Hydroxy Derivative Glucuronide  (cytosol)
   Evidence: PMID 11375750

5. phenylacetate-CoA ligase, mitochondrial (MAR11295)
   ATP + CoA + phenylacetate => AMP + phenylacetyl-CoA + PPi  (mitochondria)

6. Glycine-N-Acetyltransferase (MAR10459), EC 2.3.1.13
   glycine + phenylacetyl-CoA <=> CoA + H+ + phenylacetylglycine  (mitochondria)
   Genes: GLYAT
   Evidence: PMID 18854818, 21591676

Genes: GOT2, TAT, GLYAT